Tyrosine, Tryptophan, and Phenylalanine Metabolism in an organism or community that the file does not name
Subsystem of SRR9206387.asm1 (Gibbons-Lab/2021_microbiome_course_data), a genome-scale metabolic model of an organism or community that the file does not name. It holds 20 reactions and 25 genes.
The model file names no subsystems; reactions are grouped by the subsystem or pathway that their identifiers have in BiGG, VMH, KEGG or MetaCyc, so a group may be only a fragment of its pathway.

1. 3-deoxy-D-arabino-heptulosonate 7-phosphate synthetase (DDPA), EC 2.5.1.54
   D-Erythrose 4-phosphate + H2O + Phosphoenolpyruvate → 2-Dehydro-3-deoxy-D-arabino-heptonate 7-phosphate + Phosphate  (cytosol)
   Genes: k141_48_88 or k141_64_25

2. 3-dehydroquinate synthase (DHQS), EC 4.2.3.4
   2-Dehydro-3-deoxy-D-arabino-heptonate 7-phosphate → 3-Dehydroquinate + Phosphate  (cytosol)
   Genes: k141_80_78

3. 3-dehydroquinate dehydratase, irreversible (DHQTi), EC 4.2.1.10
   3-Dehydroquinate → 3-Dehydroshikimate + H2O  (cytosol)
   Genes: k141_31_2 or k141_70_158 or k141_80_78

4. Shikimate dehydrogenase (SHK3Dr), EC 1.1.1.25, 1.1.1.282
   3-Dehydroshikimate + H+ + NADPH ⇌ NADP+ + Shikimate  (cytosol)
   Genes: k141_80_78 or k141_85_84

5. Shikimate kinase (SHKK), EC 2.7.1.71
   ATP + Shikimate → ADP + H+ + Shikimate 5-phosphate  (cytosol)
   Genes: k141_58_102 or k141_80_78

6. 3-phosphoshikimate 1-carboxyvinyltransferase (PSCVT), EC 2.5.1.19
   Phosphoenolpyruvate + Shikimate 5-phosphate ⇌ 5-O-(1-Carboxyvinyl)-3-phosphoshikimate + Phosphate  (cytosol)
   Genes: k141_80_78 or k141_80_84

7. Chorismate synthase (CHORS), EC 4.2.3.5
   5-O-(1-Carboxyvinyl)-3-phosphoshikimate → Chorismate + Phosphate  (cytosol)
   Genes: k141_72_342

8. Anthranilate synthase (ANS), EC 4.1.3.27
   Chorismate + L-Glutamine → Anthranilate + L-Glutamate + H+ + Pyruvate  (cytosol)
   Genes: k141_48_171 or k141_48_172 or (k141_48_171 and k141_48_172) or (k141_48_171 and k141_48_173) or (k141_48_172 and k141_65_2)

9. Anthranilate phosphoribosyltransferase (ANPRT), EC 2.4.2.18
   Anthranilate + 5-Phospho-alpha-D-ribose 1-diphosphate → Diphosphate + N-(5-Phospho-D-ribosyl)anthranilate  (cytosol)
   Genes: k141_48_171 or k141_48_172 or k141_48_173

10. Phosphoribosylanthranilate isomerase (irreversible) (PRAIi), EC 5.3.1.24
   N-(5-Phospho-D-ribosyl)anthranilate → 1-(2-Carboxyphenylamino)-1-deoxy-D-ribulose 5-phosphate  (cytosol)
   Genes: k141_26_8 or k141_48_174 or k141_48_175

11. Indole-3-glycerol-phosphate synthase (IGPS), EC 4.1.1.48
   1-(2-Carboxyphenylamino)-1-deoxy-D-ribulose 5-phosphate + H+ → C'-(3-Indolyl)-glycerol 3-phosphate + CO2 + H2O  (cytosol)
   Genes: k141_48_172 or k141_48_174 or k141_48_175

12. Tryptophan synthase (indoleglycerol phosphate) (TRPS1), EC 4.2.1.20
   C'-(3-Indolyl)-glycerol 3-phosphate + L-Serine → Glyceraldehyde 3-phosphate + H2O + L-Tryptophan  (cytosol)
   Genes: k141_48_170 or k141_48_176 or (k141_48_170 and k141_48_176) or (k141_48_176 and k141_70_107) or (k141_48_170 and k141_48_176 and k141_70_107)

13. Tryptophan synthase (indoleglycerol phosphate) (TRPS3), EC 4.1.2.8, 4.2.1.20
   C'-(3-Indolyl)-glycerol 3-phosphate → Glyceraldehyde 3-phosphate + Indole  (cytosol)
   Genes: k141_48_170 or k141_48_176 or (k141_48_170 and k141_48_176)

14. Tryptophan synthase (indole) (TRPS2), EC 4.2.1.122, 4.2.1.20
   Indole + L-Serine → H2O + L-Tryptophan  (cytosol)
   Genes: k141_48_170 or k141_70_107 or (k141_48_170 and k141_48_176)

15. Phenylalanine transaminase (PHETA1), EC 2.6.1.1, 2.6.1.5, 2.6.1.57, 2.6.1.9
   2-Oxoglutarate + L-Phenylalanine ⇌ L-Glutamate + Phenylpyruvate  (cytosol)
   Genes: k141_19_31 or k141_26_148 or k141_35_49 or k141_80_198

16. Tyrosine transaminase (TYRTA), EC 2.6.1.1, 2.6.1.5, 2.6.1.57, 2.6.1.9
   2-Oxoglutarate + L-Tyrosine ⇌ 3-(4-Hydroxyphenyl)pyruvate + L-Glutamate  (cytosol)
   Genes: k141_19_31 or k141_26_148 or k141_35_49 or k141_80_198

17. Tyrosine transaminase  irreversible (TYRTAi), EC 2.6.1.1, 2.6.1.5, 2.6.1.57, 2.6.1.9
   3-(4-Hydroxyphenyl)pyruvate + L-Glutamate → 2-Oxoglutarate + L-Tyrosine  (cytosol)
   Genes: k141_26_148 or k141_80_198

18. Chorismate mutase (CHORM), EC 5.4.99.5
   Chorismate → Prephenate  (cytosol)
   Genes: k141_64_24 or k141_64_25 or k141_64_27

19. Prephenate dehydrogenase (PPND), EC 1.3.1.12
   NAD+ + Prephenate → 3-(4-Hydroxyphenyl)pyruvate + CO2 + NADH  (cytosol)
   Genes: k141_64_24

20. Prephenate dehydratase (PPNDH), EC 4.2.1.51, 4.2.1.91
   H+ + Prephenate → CO2 + H2O + Phenylpyruvate  (cytosol)
   Genes: k141_64_27